One subsystem of NT5005 (franciscozorrilla/melanie_screen_GEMs), a genome-scale metabolic model of an organism or community that the file does not name: 6 reactions and 4 genes.
The model file names no subsystems; reactions are grouped by the subsystem or pathway that their identifiers have in BiGG, VMH, KEGG or MetaCyc, so a group may be only a fragment of its pathway.

1. Hydroxymethylpyrimidine kinase (CTP)
   4-Amino-5-hydroxymethyl-2-methylpyrimidine + CTP -> 4-Amino-2-methyl-5-phosphomethylpyrimidine + CDP + H+  (cytosol)
   Genes: NZ_CP022413_2_1558

2. Hydroxymethylpyrimidine kinase (UTP)
   4-Amino-5-hydroxymethyl-2-methylpyrimidine + UTP -> 4-Amino-2-methyl-5-phosphomethylpyrimidine + H+ + UDP  (cytosol)
   Genes: NZ_CP022413_2_1558

3. Hydroxymethylpyrimidine kinase (GTP)
   4-Amino-5-hydroxymethyl-2-methylpyrimidine + GTP -> 4-Amino-2-methyl-5-phosphomethylpyrimidine + GDP + H+  (cytosol)
   Genes: NZ_CP022413_2_1558

4. Phosphopantothenate-cysteine ligase, EC 6.3.2.5
   D-4'-Phosphopantothenate + CTP + L-Cysteine -> N-((R)-4-Phosphopantothenoyl)-L-cysteine + CDP + H+ + Phosphate  (cytosol)
   Genes: NZ_CP022413_2_580

5. Oxygen Independent coproporphyrinogen-III oxidase
   2 S-Adenosyl-L-methionine + Coproporphyrinogen III + 2 NADPH + 2 Ferredoxin (oxidized form 4:2) -> 2 CO2 + 2 5'-Deoxyadenosine + 2 H+ + 2 L-Methionine + 2 NADP+ + Protoporphyrinogen IX + 2 Ferredoxin (reduced form 4:2)  (cytosol)
   Genes: NZ_CP022413_2_774

6. 2C-methyl-D-erythritol 2,4 cyclodiphosphate dehydratase
   2-C-methyl-D-erythritol 2,4-cyclodiphosphate + H+ + Ferredoxin (reduced form 4:2) -> 1-hydroxy-2-methyl-2-(E)-butenyl 4-diphosphate + H2O + Ferredoxin (oxidized form 4:2)  (cytosol)
   Genes: NZ_CP022413_2_2425

Subsystem: Vitamins and Cofactor Biosynthesis